Fatty acid biosynthesis in Klebsiella pneumoniae UHKPC32
Subsystem of AGORA2 Klebsiella pneumoniae UHKPC32, a genome-scale metabolic model of Klebsiella pneumoniae UHKPC32, version 2.01. It holds 3 reactions and 4 genes.
Reactions are grouped by the subsystem they have in other AGORA2 strains.

1. 3-Hydroxy-OPC4-CoA :NAD+ Oxidoreductase
   3-Hydroxy-OPC4-CoA + NAD+ <=> 3-Oxo-OPC4-CoA + H+ + NADH  (cytoplasm)
   Genes: HK48_RS03955 or WP_071526697.1 or HK48_RS08940 or HK48_RS20605

2. 3-Hydroxy-OPC6-CoA:NAD+ Oxidoreductase
   3-Hydroxy-OPC6-CoA + NAD+ <=> 3-Oxo-OPC6-CoA + H+ + NADH  (cytoplasm)
   Genes: WP_071526697.1 or HK48_RS03955 or HK48_RS08940 or HK48_RS20605

3. 3-Hydroxy-OPC8-CoA:NAD+ Oxidoreductase
   3-Hydroxy-OPC8-CoA + NAD+ <=> 3-Oxo-OPC8-CoA + H+ + NADH  (cytoplasm)
   Genes: HK48_RS20605 or HK48_RS08940 or WP_071526697.1 or HK48_RS03955

Genes: HK48_RS03955, WP_071526697.1, HK48_RS08940, HK48_RS20605